Path2Models BMID000000141989: N-Glycan biosynthesis
Organism: Methanosarcina acetivorans (strain ATCC 35395 / DSM 2834 / JCM 12185 / C2A)
2 reactions and 5 genes.
The model assigns no subsystems; reactions are grouped by the KEGG pathway of their KEGG reaction, so a group may be only a fragment of its pathway. Arrows are two-way because the pipeline did not curate directions.

1. R05976_c, EC 2.4.99.18
   Dolichyl diphosphate + MNXM9288 <-> Protein asparagine + MNXM9308  (intracellular)
   Genes: MA_RS06100 or MA_RS19550 or MA_RS19555 or MA_RS19560
   KEGG R05976

2. GDPmannose:dolichyl-phosphate O-beta-D-mannosyltransferase, EC 2.4.1.83
   H(+) + GDP-alpha-D-mannose + Dolichyl phosphate <-> Dolichyl phosphate D-mannose + GDP(2-)  (intracellular)
   Genes: aglJ
   KEGG R01009